# Lysine biosynthesis - Listeria monocytogenes ATCC 19117 (serotype 4d)
KEGG pathway lmoa00300
Organism: Listeria monocytogenes ATCC 19117 (serotype 4d) (Prokaryotes > Bacteria > Bacilli > Listeria)
Derived from the reference map by orthology, which does not show that the pathway is active here.
Class: Metabolism > Amino acid metabolism

[Lysine biosynthesis, acetyl-DAP pathway, aspartate => lysine (module M00525, complete in this genome)]
(1) L-Aspartate => 4-Phospho-L-aspartate. ATP + L-Aspartate <=> ADP + 4-Phospho-L-aspartate (R00480, EC 2.7.2.4). Catalysed by aspartate kinase: LMOATCC19117_1234, dapG (LMOATCC19117_1445), LMOATCC19117_2373.
(2) 4-Phospho-L-aspartate => L-Aspartate 4-semialdehyde. L-Aspartate 4-semialdehyde + Orthophosphate + NADP+ <=> 4-Phospho-L-aspartate + NADPH + H+ (R02291, EC 1.2.1.11). Catalysed by aspartate-semialdehyde dehydrogenase: asd (LMOATCC19117_1446).
(3) L-Aspartate 4-semialdehyde => (2S,4S)-4-Hydroxy-2,3,4,5-tetrahydrodipicolinate. L-Aspartate 4-semialdehyde + Pyruvate <=> (2S,4S)-4-Hydroxy-2,3,4,5-tetrahydrodipicolinate + H2O (R10147, EC 4.3.3.7). Catalysed by 4-hydroxy-tetrahydrodipicolinate synthase: dapA (LMOATCC19117_1444).
(4) (2S,4S)-4-Hydroxy-2,3,4,5-tetrahydrodipicolinate => 2,3,4,5-Tetrahydrodipicolinate. 2,3,4,5-Tetrahydrodipicolinate + NAD+ + H2O <=> (2S,4S)-4-Hydroxy-2,3,4,5-tetrahydrodipicolinate + NADH + H+ (R04198, EC 1.17.1.8). Catalysed by 4-hydroxy-tetrahydrodipicolinate reductase: dapB (LMOATCC19117_1925). Alternatively: 2,3,4,5-Tetrahydrodipicolinate + NADP+ + H2O <=> (2S,4S)-4-Hydroxy-2,3,4,5-tetrahydrodipicolinate + NADPH + H+ (R04199, EC 1.17.1.8). Catalysed by 4-hydroxy-tetrahydrodipicolinate reductase: dapB.
(5) 2,3,4,5-Tetrahydrodipicolinate => N-Acetyl-L-2-amino-6-oxopimelate. 2,3,4,5-Tetrahydrodipicolinate + Acetyl-CoA + H2O <=> N-Acetyl-L-2-amino-6-oxopimelate + CoA (R04364, EC 2.3.1.89). Catalysed by tetrahydrodipicolinate N-acetyltransferase: LMOATCC19117_1033.
(6) N-Acetyl-L-2-amino-6-oxopimelate => N6-Acetyl-LL-2,6-diaminoheptanedioate. N6-Acetyl-LL-2,6-diaminoheptanedioate + 2-Oxoglutarate <=> N-Acetyl-L-2-amino-6-oxopimelate + L-Glutamate (R04467, EC 2.6.1.-). Catalysed by aminotransferase: LMOATCC19117_1028.
(7) N6-Acetyl-LL-2,6-diaminoheptanedioate <=> LL-2,6-Diaminoheptanedioate. N6-Acetyl-LL-2,6-diaminoheptanedioate + H2O <=> Acetate + LL-2,6-Diaminoheptanedioate (R02733, EC 3.5.1.47). Catalysed by N-acetyldiaminopimelate deacetylase: LMOATCC19117_1034.
(8) LL-2,6-Diaminoheptanedioate <=> meso-2,6-Diaminoheptanedioate (R02735, EC 5.1.1.7). Catalysed by diaminopimelate epimerase: dapF (LMOATCC19117_2030).
(9) meso-2,6-Diaminoheptanedioate => L-Lysine. meso-2,6-Diaminoheptanedioate <=> L-Lysine + CO2 (R00451, EC 4.1.1.20). Catalysed by diaminopimelate decarboxylase: lysA (LMOATCC19117_1970).

[Lysine biosynthesis, succinyl-DAP pathway, aspartate => lysine (module M00016, partly present)]
(1) L-Aspartate => 4-Phospho-L-aspartate. Reaction R00480 (LMOATCC19117_1234, dapG, LMOATCC19117_2373), as in step 1 of module M00525.
(2) 4-Phospho-L-aspartate => L-Aspartate 4-semialdehyde. Reaction R02291 (asd), as in step 2 of module M00525.
(3) L-Aspartate 4-semialdehyde => (2S,4S)-4-Hydroxy-2,3,4,5-tetrahydrodipicolinate. Reaction R10147 (dapA), as in step 3 of module M00525.
(4) (2S,4S)-4-Hydroxy-2,3,4,5-tetrahydrodipicolinate => 2,3,4,5-Tetrahydrodipicolinate. Reaction R04198 (dapB), as in step 4 of module M00525. Alternatively: Reaction R04199 (dapB), as in step 4 of module M00525.
(5) 2,3,4,5-Tetrahydrodipicolinate => N-Succinyl-2-L-amino-6-oxoheptanedioate. Reaction R04365. No gene is listed for this step.
(6) N-Succinyl-2-L-amino-6-oxoheptanedioate <=> N-Succinyl-LL-2,6-diaminoheptanedioate. N-Succinyl-LL-2,6-diaminoheptanedioate + 2-Oxoglutarate <=> N-Succinyl-2-L-amino-6-oxoheptanedioate + L-Glutamate (R04475, EC 2.6.1.17). Catalysed by acetylornithine/N-succinyldiaminopimelate aminotransferase: argD (LMOATCC19117_1599).
(7) N-Succinyl-LL-2,6-diaminoheptanedioate => LL-2,6-Diaminoheptanedioate. N-Succinyl-LL-2,6-diaminoheptanedioate + H2O <=> Succinate + LL-2,6-Diaminoheptanedioate (R02734, EC 3.5.1.18). Catalysed by succinyl-diaminopimelate desuccinylase: dapE (LMOATCC19117_0281), pepV (LMOATCC19117_1632).
(8) LL-2,6-Diaminoheptanedioate <=> meso-2,6-Diaminoheptanedioate. Reaction R02735 (dapF), as in step 8 of module M00525.
(9) meso-2,6-Diaminoheptanedioate => L-Lysine. Reaction R00451 (lysA), as in step 9 of module M00525.

[Further reactions]
- meso-2,6-Diaminoheptanedioate => UDP-N-acetylmuramoyl-L-alanyl-gamma-D-glutamyl-meso-2,6-diaminopimelate. ATP + UDP-N-acetylmuramoyl-L-alanyl-D-glutamate + meso-2,6-Diaminoheptanedioate <=> ADP + Orthophosphate + UDP-N-acetylmuramoyl-L-alanyl-gamma-D-glutamyl-meso-2,6-diaminopimelate (R02788, EC 6.3.2.13). Catalysed by UDP-N-acetylmuramoyl-L-alanyl-D-glutamate--2,6-diaminopimelate ligase: murE (LMOATCC19117_2058).
- UDP-N-acetylmuramoyl-L-alanyl-gamma-D-glutamyl-meso-2,6-diaminopimelate => UDP-N-acetylmuramoyl-L-alanyl-D-glutamyl-6-carboxy-L-lysyl-D-alanyl-D-alanine. ATP + UDP-N-acetylmuramoyl-L-alanyl-gamma-D-glutamyl-meso-2,6-diaminopimelate + D-Alanyl-D-alanine <=> ADP + Orthophosphate + UDP-N-acetylmuramoyl-L-alanyl-D-glutamyl-6-carboxy-L-lysyl-D-alanyl-D-alanine (R04617, EC 6.3.2.10). Catalysed by UDP-N-acetylmuramoyl-tripeptide--D-alanyl-D-alanine ligase: murF (LMOATCC19117_0874).
- L-Homoserine <=> L-Aspartate 4-semialdehyde. L-Homoserine + NAD+ <=> L-Aspartate 4-semialdehyde + NADH + H+ (R01773, EC 1.1.1.3). Catalysed by homoserine dehydrogenase: hom (LMOATCC19117_2557).
- L-Homoserine <=> L-Aspartate 4-semialdehyde. L-Homoserine + NADP+ <=> L-Aspartate 4-semialdehyde + NADPH + H+ (R01775, EC 1.1.1.3). Catalysed by homoserine dehydrogenase: hom.

[Modules complete in this genome]
- Lysine biosynthesis, acetyl-DAP pathway, aspartate => lysine (M00525)
